One subsystem of Lactobacillus delbrueckii subsp. lactis DSM 20072 (Tjmoutinho/Lactobacillus), a genome-scale metabolic model of Lactobacillus delbrueckii subsp. lactis DSM 20072: 9 reactions and 9 genes.
The model file names no subsystems; reactions are grouped by the subsystem or pathway that their identifiers have in BiGG, VMH, KEGG or MetaCyc, so a group may be only a fragment of its pathway.

- H2O + Glycerophosphocholine → H+ + Glycerol-3-phosphate + Choline in the cytosol. sn-Glycero-3-phosphocholine glycerophosphohydrolase (EC 3.1.4.2, 3.1.4.46), encoded by 888027_._6_._peg_._997.
- NADP + Glycerol-3-phosphate ⇌ NADPH + H+ + Glycerone-phosphate in the cytosol. sn-Glycerol-3-phosphate:NADP+ 2-oxidoreductase (EC 1.1.1.94), encoded by (888027_._6_._peg_._1961 or 888027_._6_._peg_._55) or (888027_._6_._peg_._1961 or 888027_._6_._peg_._55).
- NAD + Glycerol-3-phosphate ⇌ NADH + H+ + Glycerone-phosphate in the cytosol. sn-Glycerol-3-phosphate:NAD+ 2-oxidoreductase (EC 1.1.1.8, 1.1.1.94), encoded by (888027_._6_._peg_._1961 or 888027_._6_._peg_._55) or (888027_._6_._peg_._1961 or 888027_._6_._peg_._55).
- Glycerone-phosphate + Acyl-CoA ⇌ CoA + Acylglycerone phosphate in the cytosol. Acyl-CoA:glycerone-phosphate O-acyltransferase (EC 2.3.1.42), encoded by 888027_._6_._peg_._1146 or 888027_._6_._peg_._1272.
- H2O + Glycerophosphoethanolamine ⇌ H+ + Glycerol-3-phosphate + Aminoethanol in the cytosol. sn-Glycero-3-phosphoethanolamine glycerophosphohydrolase (EC 3.1.4.2, 3.1.4.46), encoded by 888027_._6_._peg_._997.
- CTP + Glycerol-3-phosphate ⇌ PPi + CDPglycerol in the cytosol. CTP:sn-glycerol-3-phosphate cytidylyltransferase (EC 2.7.7.39), encoded by 888027_._6_._peg_._1173.
- Aminoethanol ⇌ NH3 + Acetaldehyde in the cytosol. ethanolamine ammonia-lyase (acetaldehyde-forming) (EC 4.3.1.7), encoded by 888027_._6_._peg_._1087.
- ATP + Choline ⇌ ADP + H+ + Phosphocholine in the cytosol. ATP:choline phosphotransferase (EC 2.7.1.32), encoded by 888027_._6_._peg_._694.
- CTP + Phosphoethanolamine ⇌ PPi + CDPethanolamine in the cytosol. CTP:ethanolamine-phosphate cytidylyltransferase (EC 2.7.7.14), encoded by 888027_._6_._peg_._723.

Subsystem: Glycerophospholipid metabolism